86332.0 (lanl/friendlyNets): biotin biosynthesis I
Organism: Mogibacterium pumilum
5 reactions and 3 genes.
The model file names no subsystems; reactions are grouped by the subsystem or pathway that their identifiers have in BiGG, VMH, KEGG or MetaCyc, so a group may be only a fragment of its pathway.

- Malonyl-acp-methyl-ester + Malonyl-acyl-carrierprotein- <-> CO2 + ACP + 3-Ketoglutaryl-ACP-methyl-ester in the cytosol. 3-oxo-glutaryl-[acp] methyl ester synthase, encoded by WP_207651586.1.
- 3-Ketoglutaryl-ACP-methyl-ester + NADPH + H+ <-> 3-Hydroxyglutaryl-ACP-methyl-ester + NADP in the cytosol. 3-oxo-glutaryl-[acp] methyl ester reductase (EC 1.1.1.100), encoded by WP_094233970.1.
- 3-Hydroxyglutaryl-ACP-methyl-ester -> Enoylglutaryl-ACP-methyl-esters + H2O in the cytosol. RXN-11477 (EC 4.2.1.59), encoded by WP_094233972.1.
- 3-Ketopimeloyl-ACP-methyl-esters + NADPH + H+ <-> NADP + 3-hydroxypimeloyl-ACP-methyl-esters in the cytosol. 3-oxo-pimeloyl-[acp] methyl ester reductase (EC 1.1.1.100), encoded by WP_094233970.1.
- 3-hydroxypimeloyl-ACP-methyl-esters -> Enoylpimeloyl-ACP-methyl-esters + H2O in the cytosol. RXN-11481 (EC 4.2.1.59), encoded by WP_094233972.1.